One subsystem of Generated by homology with MetaCyc database (JunGeng/Microbiota-D3), a genome-scale metabolic model of Streptococcus parasanguinis ATCC 15912: 5 reactions and 5 genes.

1. 4-hydroxy-tetrahydrodipicolinate synthase, EC 4.3.3.7
   L-aspartate 4-semialdehyde + pyruvate → (2S,4S)-4-hydroxy-2,3,4,5-tetrahydrodipicolinate + H+ + H2O  (system)
   Genes: dapA [WP_041818201.1]
   Evidence: PMID 20503968
   KEGG R10147, R02292

2. 4-hydroxy-tetrahydrodipicolinate reductase, EC 1.17.1.8
   (2S,4S)-4-hydroxy-2,3,4,5-tetrahydrodipicolinate + NADH-P-OR-NOP + H+ → (S)-2,3,4,5-tetrahydrodipicolinate + NAD(P)+ + H2O  (system)
   Genes: dapB [WP_013903642.1]
   Evidence: PMID 4378965
   Rhea 35333; KEGG R04199, R04198

3. diaminopimelate decarboxylase, EC 4.1.1.20
   meso-diaminopimelate + H+ → CO2 + L-lysine  (system)
   Genes: HMPREF0833_RS05095 [WP_003008367.1]
   Rhea 15102; KEGG R00451

4. aspartate kinase;aspartokinase, EC 2.7.2.4
   ATP + L-aspartate → ADP + L-aspartyl-4-phosphate  (system)
   Genes: HMPREF0833_RS09740 [WP_013904712.1]
   Rhea 23779; KEGG R00480

5. aspartate semialdehyde dehydrogenase;aspartate-beta-semialdehyde dehydrogenase;aspartate-semialdehyde dehydrogenase, EC 1.2.1.11
   L-aspartate 4-semialdehyde + NADP+ + phosphate ⇌ L-aspartyl-4-phosphate + NADPH + H+  (system)
   Genes: HMPREF0833_RS02680 [WP_041818205.1]
   Rhea 24287; KEGG R02291

Genes: dapA, HMPREF0833_RS05095, dapB, HMPREF0833_RS09740, HMPREF0833_RS02680

Subsystem: L-lysine biosynthesis III